A KEGG organism pathway
Organism: Halorubrum sp. CBA1229 (Prokaryotes > Archaea > Methanobacteriota > Halorubrum)
The steps and any description are KEGG's general ones. This genome's genes are matched to them by orthology.

## Reaction sequence 1 (genes listed for only part of it)
(1) GTP => 2,5-Diamino-6-(5-phospho-D-ribosylamino)pyrimidin-4(3H)-one. Reaction R00425. No gene is listed for this step.
(2) 2,5-Diamino-6-(5-phospho-D-ribosylamino)pyrimidin-4(3H)-one => 2,5-Diamino-6-(5-phospho-D-ribitylamino)pyrimidin-4(3H)-one. 2,5-Diamino-6-(5-phospho-D-ribosylamino)pyrimidin-4(3H)-one + NADH + H+ <=> 2,5-Diamino-6-(5-phospho-D-ribitylamino)pyrimidin-4(3H)-one + NAD+ (R09375, EC 1.1.1.302). Catalysed by 2,5-diamino-6-(ribosylamino)-4(3H)-pyrimidinone 5'-phosphate reductase: Hrr1229_003545. Alternatively: 2,5-Diamino-6-(5-phospho-D-ribosylamino)pyrimidin-4(3H)-one + NADPH + H+ <=> 2,5-Diamino-6-(5-phospho-D-ribitylamino)pyrimidin-4(3H)-one + NADP+ (R09376, EC 1.1.1.302). Catalysed by 2,5-diamino-6-(ribosylamino)-4(3H)-pyrimidinone 5'-phosphate reductase: Hrr1229_003545.
(3) 2,5-Diamino-6-(5-phospho-D-ribitylamino)pyrimidin-4(3H)-one => 5-Amino-6-(5'-phospho-D-ribitylamino)uracil. Reaction R09377. No gene is listed for this step.
(4) 5-Amino-6-(5'-phospho-D-ribitylamino)uracil => 5-Amino-6-(1-D-ribitylamino)uracil. Reaction R07280. No gene is listed for this step.
(5) New starting compound: D-Ribulose 5-phosphate => L-3,4-Dihydroxybutan-2-one 4-phosphate. D-Ribulose 5-phosphate <=> L-3,4-Dihydroxybutan-2-one 4-phosphate + Formate (R07281, EC 4.1.99.12). Catalysed by 3,4-dihydroxy 2-butanone 4-phosphate synthase: ribB (Hrr1229_005860).
(6) 5-Amino-6-(1-D-ribitylamino)uracil + L-3,4-Dihydroxybutan-2-one 4-phosphate => 6,7-Dimethyl-8-(D-ribityl)lumazine. 5-Amino-6-(1-D-ribitylamino)uracil + L-3,4-Dihydroxybutan-2-one 4-phosphate <=> 6,7-Dimethyl-8-(D-ribityl)lumazine + 2 H2O + Orthophosphate (R04457, EC 2.5.1.78). Catalysed by 6,7-dimethyl-8-ribityllumazine synthase: Hrr1229_000530.
(7) 6,7-Dimethyl-8-(D-ribityl)lumazine => Riboflavin. 2 6,7-Dimethyl-8-(D-ribityl)lumazine <=> Riboflavin + 5-Amino-6-(1-D-ribitylamino)uracil (R00066, EC 2.5.1.9). Catalysed by riboflavin synthase: Hrr1229_005915.
(8) Riboflavin => FMN. Reaction R00549. No gene is listed for this step.
(9) FMN => FAD. Reaction R00161. No gene is listed for this step.

## Further reactions
GTP => 2-Amino-5-formylamino-6-(5-phospho-D-ribosylamino)pyrimidin-4(3H)-one. GTP + 3 H2O <=> 2-Amino-5-formylamino-6-(5-phospho-D-ribosylamino)pyrimidin-4(3H)-one + 2 Orthophosphate (R07306, EC 3.5.4.29). Catalysed by GTP cyclohydrolase IIa: Hrr1229_011200.
Riboflavin => FMN. CTP + Riboflavin <=> CDP + FMN (R08574, EC 2.7.1.161). Catalysed by riboflavin kinase, archaea type: Hrr1229_005855.
Dimethylallyl phosphate + Reduced FMN => Prenylated FMNH2. Dimethylallyl phosphate + Reduced FMN <=> Prenylated FMNH2 + Orthophosphate (R11225, EC 2.5.1.129). Catalysed by flavin prenyltransferase: Hrr1229_000855.
Dimethylallyl diphosphate => Dimethylallyl phosphate. Dimethylallyl diphosphate + H2O <=> Dimethylallyl phosphate + Orthophosphate (R12896, EC 3.6.1.-). Catalysed by ADP-ribose diphosphatase: Hrr1229_006470, Hrr1229_008555.

This pathway is Riboflavin metabolism - Halorubrum sp. CBA1229.
KEGG pathway halq00740
Class: Metabolism > Metabolism of cofactors and vitamins
